Calvin-Benson-Bassham cycle in an organism or community that the file does not name
Subsystem of SRR22360833_bin.13 (ParkinsonLab/Chicken_microbiome), a genome-scale metabolic model of an organism or community that the file does not name. It holds 5 reactions and 3 genes.

1. D-Fructose-1,6-bisphosphate 1-phosphohydrolase, EC 3.1.3.11
   H2O + D-fructose-1,6-bisphosphate -> Phosphate + D-fructose-6-phosphate  (cytosol)
   Genes: k141_184106_4398_6350
   KEGG R00762; MetaNetX MNXR106670

2. ATP:3-phospho-D-glycerate 1-phosphotransferase, EC 2.7.2.3
   ATP + 3-Phosphoglycerate <-> ADP + 1,3-Bisphospho-D-glycerate  (cytosol)
   Genes: k141_193551_992_3
   KEGG R01512; MetaNetX MNXR102538

3. D-Glyceraldehyde-3-phosphate:NADP+ oxidoreductase(phosphorylating), EC 1.2.1.13
   H+ + NADPH + 1,3-Bisphospho-D-glycerate -> Phosphate + NADP + Glyceraldehyde3-phosphate  (cytosol)
   Genes: k141_68374_210_1220
   KEGG R01063; MetaNetX MNXR100041

4. beta-D-Fructose 1,6-bisphosphate 1-phosphohydrolase, EC 3.1.3.11
   H2O + 1,6-di-O-phosphonato-beta-D-fructofuranose -> Phosphate + 6-O-phosphonato-beta-D-fructofuranose  (cytosol)
   Genes: k141_184106_4398_6350

5. Fructose-bisphosphatase, EC 3.1.3.11
   H2O + 1,6-di-O-phosphonato-beta-D-fructofuranose -> Phosphate + D-fructose-6-phosphate  (cytosol)
   Genes: k141_184106_4398_6350

Genes: k141_184106_4398_6350, k141_68374_210_1220, k141_193551_992_3